ecoli (jotech/gapseq): L-arginine biosynthesis III (via N-acetyl-L-citrulline)
Organism: an organism or community that the file does not name
10 reactions and 12 genes.

1. hydrogen-carbonate:L-glutamine amido-ligase (ADP-forming, carbamate-phosphorylating), EC 6.3.5.5
   H2O + 2 ATP + L-Glutamine + H2CO3 -> Phosphate + 2 H+ + 2 ADP + L-Glutamate + Carbamoylphosphate  (cytosol)
   Genes: NP_414573.1 and NP_414574.1
   KEGG R00575; MetaNetX MNXR96485

2. Acetyl-CoA:L-glutamate N-acetyltransferase, EC 2.3.1.1
   L-Glutamate + Acetyl-CoA -> H+ + CoA + N-Acetyl-L-glutamate  (cytosol)
   Genes: NP_417295.1 or NP_418395.1
   KEGG R00259; MetaNetX MNXR95259

3. ATP:N-acetyl-L-glutamate 5-phosphotransferase, EC 2.7.2.8
   ATP + N-Acetyl-L-glutamate <-> ADP + n-acetylglutamyl-phosphate  (cytosol)
   Genes: NP_418394.3
   KEGG R02649; MetaNetX MNXR95256

4. N-acetyl-L-glutamate-5-semialdehyde:NADP+ 5-oxidoreductase (phosphrylating), EC 1.2.1.38
   Phosphate + NADP + 2-Acetamido-5-oxopentanoate <-> H+ + NADPH + n-acetylglutamyl-phosphate  (cytosol)
   Genes: NP_418393.1
   KEGG R03443; MetaNetX MNXR95530

5. N2-Acetyl-L-ornithine:2-oxoglutarate aminotransferase, EC 2.6.1.11
   2-Oxoglutarate + N-Acetylornithine <-> L-Glutamate + 2-Acetamido-5-oxopentanoate  (cytosol)
   Genes: NP_416262.1 or NP_417148.1 or NP_417544.5 or NP_417818.1
   KEGG R02283; MetaNetX MNXR95388

6. N2-Acetyl-L-ornithine amidohydrolase, EC 3.5.1.16
   H2O + N-Acetylornithine <-> Acetate + Ornithine  (cytosol)
   Genes: NP_418392.1
   KEGG R00669; MetaNetX MNXR95377

7. N-acetyl-L-citrulline amidohydrolase, EC 3.5.1.16
   H2O + N-Acetyl-L-citrulline <-> Acetate + Citrulline  (cytosol)
   Genes: NP_418392.1

8. L-Citrulline:L-aspartate ligase (AMP-forming), EC 6.3.4.5
   ATP + L-Aspartate + Citrulline -> PPi + 2 H+ + AMP + L-Argininosuccinate  (cytosol)
   Genes: NP_417640.1
   MetaNetX MNXR95949

9. 2-(Nomega-L-arginino)succinate arginine-lyase (fumarate-forming), EC 4.3.2.1
   L-Argininosuccinate <-> Fumarate + L-Arginine  (cytosol)
   Genes: NP_418395.1
   MetaNetX MNXR95948

10. rxn07456, EC 6.3.5.5
   NH3 + 2 ATP + H2CO3 -> Phosphate + 2 H+ + 2 ADP + Carbamoylphosphate  (cytosol)
   Genes: NP_414573.1 and NP_414574.1
   KEGG R07641; MetaNetX MNXR96486

Genes: NP_417295.1, NP_418395.1, NP_414573.1, NP_414574.1, NP_418392.1, NP_417640.1, NP_416262.1, NP_417148.1, NP_417544.5, NP_417818.1, NP_418394.3, NP_418393.1